Peptide metabolism in Escherichia coli KTE69
Subsystem of AGORA2 Escherichia coli KTE69, a genome-scale metabolic model of Escherichia coli KTE69, version 2.01. It holds 18 reactions and 9 genes.

- L-alanyl-L-aspartate + H2O <=> L-alanine + L-aspartate in the cytosol. Hydrolysis of L-alanyl-L-aspartate (EC 3.4.11.23), encoded by (WP_001018194.1 or A1UA_RS23180) or A1UA_RS00455 or A1UA_RS10615 or A1UA_RS12150 or A1UA_RS22005 or A1UA_RS19035 or A1UA_RS09940 or (A1UA_RS22805 or A1UA_RS19035).
- L-alanyl-L-glutamine + H2O <=> L-alanine + L-glutamine in the cytosol. Hydrolysis of L-alanyl-L-glutamine (EC 3.4.11.23), encoded by (WP_001018194.1 or A1UA_RS23180) or A1UA_RS00455 or A1UA_RS10615 or A1UA_RS12150 or A1UA_RS22005 or A1UA_RS19035 or A1UA_RS09940 or (A1UA_RS22805 or A1UA_RS19035).
- L-alanyl-L-glutamate + H2O <=> L-alanine + L-glutamate in the cytosol. Hydrolysis of L-alanyl-L-glutamate (EC 3.4.11.23), encoded by (A1UA_RS23180 or WP_001018194.1) or A1UA_RS00455 or A1UA_RS10615 or A1UA_RS12150 or A1UA_RS22005 or A1UA_RS19035 or A1UA_RS09940 or (A1UA_RS22805 or A1UA_RS19035).
- L-alanylglycine + H2O <=> L-alanine + Glycine in the cytosol. Hydrolysis of L-alanylglycine (EC 3.4.11.23), encoded by (WP_001018194.1 or A1UA_RS23180) or A1UA_RS00455 or A1UA_RS10615 or A1UA_RS12150 or A1UA_RS22005 or A1UA_RS19035 or A1UA_RS09940 or (A1UA_RS22805 or A1UA_RS19035).
- L-alanyl-L-histidine + H2O <=> L-alanine + L-histidine in the cytosol. Hydrolysis of L-alanyl-L-histidine (EC 3.4.11.23), encoded by (WP_001018194.1 or A1UA_RS23180) or A1UA_RS00455 or A1UA_RS10615 or A1UA_RS12150 or A1UA_RS22005 or A1UA_RS19035 or A1UA_RS09940 or (A1UA_RS22805 or A1UA_RS19035).
- L-alanyl-L-leucine + H2O <=> L-alanine + L-leucine in the cytosol. Hydrolysis of L-alanyl-L-leucine (EC 3.4.11.23), encoded by (WP_001018194.1 or A1UA_RS23180) or A1UA_RS00455 or A1UA_RS10615 or A1UA_RS12150 or A1UA_RS22005 or A1UA_RS19035 or A1UA_RS09940 or (A1UA_RS19035 or A1UA_RS22805).
- L-alanyl-L-threonine + H2O <=> L-alanine + L-threonine in the cytosol. Hydrolysis of L-alanyl-L-threonine (EC 3.4.11.23), encoded by (WP_001018194.1 or A1UA_RS23180) or A1UA_RS00455 or A1UA_RS10615 or A1UA_RS12150 or A1UA_RS22005 or A1UA_RS19035 or A1UA_RS09940 or (A1UA_RS19035 or A1UA_RS22805).
- H2O + L-methionyl-L-alanine <=> L-alanine + L-methionine in the cytosol. Hydrolysis of L-methionyl-L-alanine (EC 3.4.11.23), encoded by (WP_001018194.1 or A1UA_RS23180) or A1UA_RS00455 or A1UA_RS10615 or A1UA_RS12150 or A1UA_RS22005 or A1UA_RS19035 or A1UA_RS09940 or (A1UA_RS19035 or A1UA_RS22805).
- Glycyl-L-methionine + H2O <=> Glycine + L-methionine in the cytosol. Hydrolysis of Glycyl-L-methionine (EC 3.4.11.23), encoded by (A1UA_RS23180 or WP_001018194.1) or A1UA_RS00455 or A1UA_RS10615 or A1UA_RS12150 or A1UA_RS22005 or A1UA_RS19035 or A1UA_RS09940 or (A1UA_RS22805 or A1UA_RS19035).
- Glycyl-L-asparagine + H2O <=> L-asparagine + Glycine in the cytosol. Hydrolysis of Glycyl-L-asparagine (EC 3.4.11.23), encoded by (WP_001018194.1 or A1UA_RS23180) or A1UA_RS00455 or A1UA_RS10615 or A1UA_RS12150 or A1UA_RS22005 or A1UA_RS19035 or A1UA_RS09940 or (A1UA_RS22805 or A1UA_RS19035).
- Glycyl-L-aspartate + H2O <=> L-aspartate + Glycine in the cytosol. Hydrolysis of Glycyl-L-aspartate (EC 3.4.11.23), encoded by (WP_001018194.1 or A1UA_RS23180) or A1UA_RS00455 or A1UA_RS10615 or A1UA_RS12150 or A1UA_RS22005 or A1UA_RS19035 or A1UA_RS09940 or (A1UA_RS19035 or A1UA_RS22805).
- Glycyl-L-glutamine + H2O <=> L-glutamine + Glycine in the cytosol. Hydrolysis of Glycyl-L-glutamine (EC 3.4.11.23), encoded by (A1UA_RS23180 or WP_001018194.1) or A1UA_RS00455 or A1UA_RS10615 or A1UA_RS12150 or A1UA_RS22005 or A1UA_RS19035 or A1UA_RS09940 or (A1UA_RS22805 or A1UA_RS19035).
- Glycyl-L-glutamate + H2O <=> L-glutamate + Glycine in the cytosol. Hydrolysis of Glycyl-L-glutamate (EC 3.4.11.23), encoded by (A1UA_RS23180 or WP_001018194.1) or A1UA_RS00455 or A1UA_RS10615 or A1UA_RS12150 or A1UA_RS22005 or A1UA_RS19035 or A1UA_RS09940 or (A1UA_RS19035 or A1UA_RS22805).
- Glycylleucine + H2O <=> Glycine + L-leucine in the cytosol. Hydrolysis of Glycylleucine (EC 3.4.11.2), encoded by (A1UA_RS23180 or WP_001018194.1) or A1UA_RS00455 or A1UA_RS10615 or A1UA_RS12150 or A1UA_RS22005 or A1UA_RS19035 or A1UA_RS09940 or (A1UA_RS19035 or A1UA_RS22805).
- Glycylphenylalanine + H2O <=> Glycine + L-phenylalanine in the cytosol. Hydrolysis of Glycylphenylalanine (EC 3.4.11.2), encoded by (A1UA_RS23180 or WP_001018194.1) or A1UA_RS00455 or A1UA_RS10615 or A1UA_RS12150 or A1UA_RS22005 or A1UA_RS19035 or A1UA_RS09940 or (A1UA_RS22805 or A1UA_RS19035).
- Glycylproline + H2O <=> Glycine + L-proline in the cytosol. Hydrolysis of Prolylglycine (EC 3.4.13.18), encoded by (WP_001018194.1 or A1UA_RS23180) or A1UA_RS00455 or A1UA_RS10615 or A1UA_RS12150 or A1UA_RS22005 or A1UA_RS19035 or A1UA_RS09940 or (A1UA_RS19035 or A1UA_RS22805).
- Glycyl-L-tyrosine + H2O <=> Glycine + L-tyrosine in the cytosol. Hydrolysis of Glycyl-L-tyrosine (EC 3.4.11.23), encoded by (WP_001018194.1 or A1UA_RS23180) or A1UA_RS00455 or A1UA_RS10615 or A1UA_RS12150 or A1UA_RS22005 or A1UA_RS19035 or A1UA_RS09940 or (A1UA_RS19035 or A1UA_RS22805).
- Gly-Cys + H2O => L-cysteine + Glycine in the cytosol. Gly-Cys aminopeptidase, encoded by (A1UA_RS23180 or WP_001018194.1) or A1UA_RS00455 or A1UA_RS10615 or A1UA_RS12150 or A1UA_RS22005 or A1UA_RS19035 or A1UA_RS09940 or (A1UA_RS22805 or A1UA_RS19035).